One subsystem of Saccharomyces_cerevisiae (Yeast-Species-GEMs, yeastGEM), a genome-scale metabolic model of Saccharomyces cerevisiae: 18 reactions and 4 genes.

1. choline phosphate cytididyltransferase, EC 2.7.7.15
   choline phosphate + CTP + H+ → CDP-choline + diphosphate  (cytoplasm)
   Genes: PCT1 [YGR202C]

2. phosphoethanolamine cytidyltransferase, EC 2.7.7.14
   CTP + H+ + O-phosphoethanolamine → CDP-ethanolamine + diphosphate  (cytoplasm)
   Genes: ECT1 [YGR007W]

3. ethanolaminephosphotransferase (1-16:0, 2-16:1), ER membrane, EC 2.7.8.1, 2.7.8.2
   diglyceride (1-16:0, 2-16:1) + CDP-ethanolamine → H+ + CMP + phosphatidylethanolamine (1-16:0, 2-16:1)  (endoplasmic reticulum membrane)
   Genes: EPT1 [YHR123W]

4. ethanolaminephosphotransferase (1-16:1, 2-16:1), ER membrane, EC 2.7.8.1, 2.7.8.2
   diglyceride (1-16:1, 2-16:1) + CDP-ethanolamine → H+ + CMP + phosphatidylethanolamine (1-16:1, 2-16:1)  (endoplasmic reticulum membrane)
   Genes: EPT1 [YHR123W]

5. ethanolaminephosphotransferase (1-18:0, 2-16:1), ER membrane, EC 2.7.8.1, 2.7.8.2
   diglyceride (1-18:0, 2-16:1) + CDP-ethanolamine → H+ + CMP + phosphatidylethanolamine (1-18:0, 2-16:1)  (endoplasmic reticulum membrane)
   Genes: EPT1 [YHR123W]

6. ethanolaminephosphotransferase (1-18:1, 2-16:1), ER membrane, EC 2.7.8.1, 2.7.8.2
   diglyceride (1-18:1, 2-16:1) + CDP-ethanolamine → H+ + CMP + phosphatidylethanolamine (1-18:1, 2-16:1)  (endoplasmic reticulum membrane)
   Genes: EPT1 [YHR123W]

7. ethanolaminephosphotransferase (1-16:0, 2-18:1), ER membrane, EC 2.7.8.1, 2.7.8.2
   diglyceride (1-16:0, 2-18:1) + CDP-ethanolamine → H+ + CMP + phosphatidylethanolamine (1-16:0, 2-18:1)  (endoplasmic reticulum membrane)
   Genes: EPT1 [YHR123W]

8. ethanolaminephosphotransferase (1-16:1, 2-18:1), ER membrane, EC 2.7.8.1, 2.7.8.2
   diglyceride (1-16:1, 2-18:1) + CDP-ethanolamine → H+ + CMP + phosphatidylethanolamine (1-16:1, 2-18:1)  (endoplasmic reticulum membrane)
   Genes: EPT1 [YHR123W]

9. ethanolaminephosphotransferase (1-18:0, 2-18:1), ER membrane, EC 2.7.8.1, 2.7.8.2
   diglyceride (1-18:0, 2-18:1) + CDP-ethanolamine → H+ + CMP + phosphatidylethanolamine (1-18:0, 2-18:1)  (endoplasmic reticulum membrane)
   Genes: EPT1 [YHR123W]

10. ethanolaminephosphotransferase (1-18:1, 2-18:1), ER membrane, EC 2.7.8.1, 2.7.8.2
   diglyceride (1-18:1, 2-18:1) + CDP-ethanolamine → H+ + CMP + phosphatidylethanolamine (1-18:1, 2-18:1)  (endoplasmic reticulum membrane)
   Genes: EPT1 [YHR123W]

11. cholinephosphotransferase (1-16:0, 2-16:1), ER membrane, EC 2.7.8.1, 2.7.8.2
   diglyceride (1-16:0, 2-16:1) + CDP-choline → H+ + CMP + phosphatidylcholine (1-16:0, 2-16:1)  (endoplasmic reticulum membrane)
   Genes: EPT1 [YHR123W] or CPT1 [YNL130C]

12. cholinephosphotransferase (1-16:1, 2-16:1), ER membrane, EC 2.7.8.1, 2.7.8.2
   diglyceride (1-16:1, 2-16:1) + CDP-choline → H+ + CMP + phosphatidylcholine (1-16:1, 2-16:1)  (endoplasmic reticulum membrane)
   Genes: EPT1 [YHR123W] or CPT1 [YNL130C]

13. cholinephosphotransferase (1-18:0, 2-16:1), ER membrane, EC 2.7.8.1, 2.7.8.2
   diglyceride (1-18:0, 2-16:1) + CDP-choline → H+ + CMP + phosphatidylcholine (1-18:0, 2-16:1)  (endoplasmic reticulum membrane)
   Genes: EPT1 [YHR123W] or CPT1 [YNL130C]

14. cholinephosphotransferase (1-18:1, 2-16:1), ER membrane, EC 2.7.8.1, 2.7.8.2
   diglyceride (1-18:1, 2-16:1) + CDP-choline → H+ + CMP + phosphatidylcholine (1-18:1, 2-16:1)  (endoplasmic reticulum membrane)
   Genes: EPT1 [YHR123W] or CPT1 [YNL130C]

15. cholinephosphotransferase (1-16:0, 2-18:1), ER membrane, EC 2.7.8.1, 2.7.8.2
   diglyceride (1-16:0, 2-18:1) + CDP-choline → H+ + CMP + phosphatidylcholine (1-16:0, 2-18:1)  (endoplasmic reticulum membrane)
   Genes: EPT1 [YHR123W] or CPT1 [YNL130C]

16. cholinephosphotransferase (1-16:1, 2-18:1), ER membrane, EC 2.7.8.1, 2.7.8.2
   diglyceride (1-16:1, 2-18:1) + CDP-choline → H+ + CMP + phosphatidylcholine (1-16:1, 2-18:1)  (endoplasmic reticulum membrane)
   Genes: EPT1 [YHR123W] or CPT1 [YNL130C]

17. cholinephosphotransferase (1-18:0, 2-18:1), ER membrane, EC 2.7.8.1, 2.7.8.2
   diglyceride (1-18:0, 2-18:1) + CDP-choline → H+ + CMP + phosphatidylcholine (1-18:0, 2-18:1)  (endoplasmic reticulum membrane)
   Genes: EPT1 [YHR123W] or CPT1 [YNL130C]

18. cholinephosphotransferase (1-18:1, 2-18:1), ER membrane, EC 2.7.8.1, 2.7.8.2
   diglyceride (1-18:1, 2-18:1) + CDP-choline → H+ + CMP + phosphatidylcholine (1-18:1, 2-18:1)  (endoplasmic reticulum membrane)
   Genes: EPT1 [YHR123W] or CPT1 [YNL130C]

Subsystem: Phosphonate and phosphinate metabolism